One subsystem of EMBL GEMs Bacteroides ovatus ATCC 8483, a genome-scale metabolic model of Bacteroides ovatus ATCC 8483: 6 reactions and 5 genes.
The model file names no subsystems; reactions are grouped by the subsystem or pathway that their identifiers have in BiGG, VMH, KEGG or MetaCyc, so a group may be only a fragment of its pathway.

reaction | equation | compartment | EC | gene rule | PMID
Alpha-glucuronidase, de-branching xylan | H2O + Xylan (4 backbone units, 1 glcur side chain) ⇌ D-Glucuronate + Xylotetraose | cytosol | - | Bovatus_RS08405 | -
Exo-xylosidase | 3 H2O + Xylotetraose ⇌ 4 D-Xylose | cytosol | - | Bovatus_RS18040 or Bovatus_RS24240 | -
Exo-xylosidase | 2 H2O + Xylotriose ⇌ 3 D-Xylose | cytosol | - | Bovatus_RS18040 or Bovatus_RS24240 | -
Exo-xylosidase | H2O + Xylobiose ⇌ 2 D-Xylose | cytosol | - | Bovatus_RS18040 or Bovatus_RS24240 | -
Xylanase (endo-acting) (extracellular) | H2O + Xylan (12 backbone units, 3 glcur side chain) → Xylan (4 backbone units, 1 glcur side chain) + Xylan (8 backbone units, 2 glcur side chain) | extracellular space | - | Bovatus_RS08415 or Bovatus_RS08430 | -
Xylanase (endo-acting) (extracellular) | H2O + Xylan (8 backbone units, 2 glcur side chain) → 2 Xylan (4 backbone units, 1 glcur side chain) | extracellular space | - | Bovatus_RS08415 or Bovatus_RS08430 | -

Subsystem: Xylan Metabolism